E_rectale_ATCC33656 (cumbof/muODE): flavin biosynthesis I (bacteria and plants)
Organism: an organism or community that the file does not name
10 reactions and 4 genes.

1. GTP 7,8-8,9-dihydrolase (diphosphate-forming) (rxn00300_c0), EC 3.5.4.25
   3 H2O + GTP → PPi + 3 H+ + Formate + 2,5-Diamino-6-(5'-phosphoribosylamino)-4-pyrimidineone  (cytosol)
   Genes: NC_012781_1_2775
   KEGG R00425; MetaNetX MNXR100455

2. 2,5-Diamino-6-hydroxy-4-(5-phosphoribosylamino)-pyrimidine 2-aminohydrolase (rxn02475_c0), EC 3.5.4.26
   H2O + H+ + 2,5-Diamino-6-(5'-phosphoribosylamino)-4-pyrimidineone → NH3 + 5-Amino-6--5-phosphoribosylaminouracil  (cytosol)
   Genes: NC_012781_1_2777
   KEGG R03459; MetaNetX MNXR97435

3. 5-amino-6-(5-phosphoribitylamino)uracil:NADP+ 1'-oxidoreductase (rxn02474_c0), EC 1.1.1.193
   NADP + 5-Amino-6--5-phosphoribitylaminouracil ⇌ H+ + NADPH + 5-Amino-6--5-phosphoribosylaminouracil  (cytosol)
   Genes: NC_012781_1_2777
   KEGG R03458; MetaNetX MNXR95898

4. D-ribulose 5-phosphate formate-lyase (L-3,4-dihydroxybutan-2-one 4-phosphate-forming) (rxn05040_c0), EC 4.1.99.12
   D-Ribulose5-phosphate → H+ + Formate + 3-4-dihydroxy-2-butanone4-phosphate  (cytosol)
   Genes: NC_012781_1_2775
   KEGG R07281; MetaNetX MNXR97178

5. 5-amino-6-(D-ribitylamino)uracil butanedionetransferase (rxn03080_c0), EC 2.5.1.78
   4--1-D-Ribitylamino-5-aminouracil + 3-4-dihydroxy-2-butanone4-phosphate ⇌ 2 H2O + Phosphate + H+ + 6-7-Dimethyl-8--1-D-ribityllumazine  (cytosol)
   Genes: NC_012781_1_2774
   KEGG R04457; MetaNetX MNXR97501

6. 6,7-Dimethyl-8-(1-D-ribityl)lumazine:6,7-dimethyl-8-(1-D-ribityl)lumazine 2,3-butanediyltransferase (rxn00048_c0), EC 2.5.1.9
   H+ + 2 6-7-Dimethyl-8--1-D-ribityllumazine → Riboflavin + 4--1-D-Ribitylamino-5-aminouracil  (cytosol)
   Genes: NC_012781_1_2776
   KEGG R00066; MetaNetX MNXR103430

7. ATP:riboflavin 5'-phosphotransferase (rxn00392_c0), EC 2.7.1.26
   Riboflavin + ATP → H+ + ADP + FMN  (cytosol)
   KEGG R00549; MetaNetX MNXR103429

8. ATP:FMN adenylyltransferase (rxn00122_c0), EC 2.7.7.2
   ATP + FMN ⇌ PPi + FAD  (cytosol)
   KEGG R00161; MetaNetX MNXR95501

9. 2,5-diamino-6-ribitylamino-4(3H)-pyrimidinone 5'-phosphate deaminase (rxn10506_c0), EC 3.5.4.26
   H2O + H+ + 2,5-diamino-6-ribitylamino-4(3H)-pyrimidinone 5'-phosphate → NH3 + 5-Amino-6--5-phosphoribitylaminouracil  (cytosol)
   Genes: NC_012781_1_2777
   KEGG R09377; MetaNetX MNXR112805

10. pyrimidine phosphatase (rxn05039_c0), EC 3.1.3.104
   H2O + 5-Amino-6--5-phosphoribitylaminouracil → Phosphate + 4--1-D-Ribitylamino-5-aminouracil  (cytosol)
   KEGG R07280; MetaNetX MNXR96145